One subsystem of Path2Models BMID000000140929, a genome-scale metabolic model of Desulfotomaculum reducens (strain MI-1): 8 reactions and 14 genes.
The model assigns no subsystems; reactions are grouped by the KEGG pathway of their KEGG reaction, so a group may be only a fragment of its pathway. Arrows are two-way because the pipeline did not curate directions.

1. Hydrogen selenide:NADP+ oxidoreductase, EC 1.8.1.2, 1.8.1.9
   2 H(+) + 3 H2O + 3 NADP(+) + hydrogen selenide ⇌ 5 H(+) + selenous acid + 3 NADPH  (intracellular)
   Genes: Dred_1736 or Dred_1749 or Dred_2670

2. R09367
   H(+) + selenous acid + 4 glutathione ⇌ glutathione disulfide(2-) + 3 H2O + selenodiglutathione(2-)  (intracellular)

3. ATP:selenide, water phosphotransferase, EC 2.7.9.3
   H2O + ATP + hydrogen selenide ⇌ H(+) + selenophosphate + AMP + phosphate  (intracellular)
   Genes: Dred_1241 or MetaCyc_GHP6_1286_MONOMER

4. selenophosphate:L-seryl-tRNASec selenium transferase, EC 2.9.1.1
   H(+) + phosphate + L-selenocysteinyl-tRNA(Sec) ⇌ selenophosphate + L-seryl-tRNA(Sec)  (intracellular)
   Genes: Dred_2186 or MetaCyc_GHP6_2252_MONOMER

5. ATP:selenate adenylyltransferase, EC 2.7.7.4
   2 H(+) + selenic acid + ATP ⇌ 2 H(+) + diphosphate(3-) + adenosine 5'-phosphoselenate  (intracellular)
   Genes: Dred_0635 or MetaCyc_GHP6_678_MONOMER

6. Selenomethionine:tRNAMet ligase (AMP-forming), EC 6.1.1.10
   diphosphate(3-) + AMP + Sem-tRNA(Met) ⇌ L-selenomethionine + ATP + tRNA(Met)  (intracellular)
   Genes: Dred_0065

7. 5-methyltetrahydropteroyltri-L-glutamate:L-selenohomocysteine Se-methyltransferase, EC 2.1.1.13, 2.1.1.14
   5 H(+) + L-selenomethionine + tetrahydropteroyltri-L-glutamate(4-) ⇌ 5 H(+) + selenohomocysteine + 5-methyltetrahydropteroyltri-L-glutamate(4-)  (intracellular)
   Genes: Dred_1750 or Dred_1751 or Dred_2207 or MetaCyc_GHP6_1806_MONOMER

8. methaneselenol:NADP+ oxidoreductase, EC 1.8.1.9
   2 H2O + 2 NADP(+) + methylselenol ⇌ 2 H(+) + Methylselenic acid + 2 NADPH  (intracellular)
   Genes: Dred_1736 or Dred_1749 or Dred_2670

Genes: Dred_1736, Dred_1749, Dred_2670, Dred_1241, MetaCyc_GHP6_1286_MONOMER, Dred_0065, Dred_0635, MetaCyc_GHP6_678_MONOMER, Dred_2186, MetaCyc_GHP6_2252_MONOMER, Dred_1750, Dred_1751, Dred_2207, MetaCyc_GHP6_1806_MONOMER

Subsystem: Selenocompound metabolism